Biosynthesis of amino acids - Candidatus Phytoplasma asiaticum
KEGG pathway pphy01230
Organism: Candidatus Phytoplasma asiaticum (Prokaryotes > Bacteria > Mycoplasmatota > Phytoplasma)
Projected from a reference pathway through KEGG orthologs, so not all of it need apply to this organism.
Only part of this genome's gene assignments is listed here.
Class: Pathway map

[Reactions]
  Phosphoenolpyruvate => Pyruvate. ATP + Pyruvate <=> ADP + Phosphoenolpyruvate (R00200, EC 2.7.1.40). Catalysed by pyruvate kinase: pyk (H7686_0002295).
  L-Methionine => S-Adenosyl-L-methionine. Orthophosphate + Diphosphate + S-Adenosyl-L-methionine <=> ATP + L-Methionine + H2O (R00177, EC 2.5.1.6). Catalysed by S-adenosylmethionine synthetase: metK (H7686_0000355).
